Pichia pastoris genome-scale metabolic model (EricAntonGarcia/AlgorithmsRPP): Glycolysis/Gluconeogenesis
Organism: Komagataella pastoris
23 reactions and 23 genes.

- d-fructose 1-phosphate ⇌ dihydroxyacetone phosphate + d-glyceraldehyde in the cytosol. D-Fructose 1-phosphate D-glyceraldehyde-3-phosphate-lyase (EC 4.1.2.13), encoded by PAS_chr1-1_0072.
- sedoheptulose 1,7-bisphosphate ⇌ dihydroxyacetone phosphate + d-erythrose 4-phosphate in the cytosol. Sedoheptulose 1,7-bisphosphate D-glyceraldehyde-3-phosphate-lyase (EC 4.1.2.13), encoded by PAS_chr1-1_0072.
- d-fructose 1,6-bisphosphate ⇌ dihydroxyacetone phosphate + glyceraldehyde 3-phosphate in the cytosol. fructose-bisphosphate aldolase (EC 4.1.2.13), encoded by PAS_chr1-1_0072 or PAS_chr1-1_0319.
- dihydroxyacetone phosphate ⇌ glyceraldehyde 3-phosphate in the cytosol. triose-phosphate isomerase (EC 5.3.1.1), encoded by PAS_chr3_0951.
- phosphate + nad+ + glyceraldehyde 3-phosphate ⇌ h+ + NADH + 3-phospho-d-glyceroyl phosphate in the cytosol. glyceraldehyde-3-phosphate dehydrogenase (EC 1.2.1.12), encoded by PAS_chr2-1_0437.
- 3-phospho-d-glyceroyl phosphate ⇌ h+ + 2,3-disphospho-d-glycerate in the cytosol. Diphosphoglyceromutase (EC 5.4.2.4), encoded by PAS_chr3_0826.
- ATP + 3-phospho-d-glycerate ⇌ ADP + 3-phospho-d-glyceroyl phosphate in the cytosol. phosphoglycerate kinase (EC 2.7.2.3), encoded by PAS_chr1-4_0292.
- d-glucose + ATP → h+ + ADP + beta-d-glucose 6-phosphate in the cytosol. Glucokinase (EC 2.7.1.2), encoded by PAS_chr4_0624.
- alpha-d-glucose 6-phosphate ⇌ beta-d-glucose 6-phosphate in the cytosol. Glucose-6-phosphate isomerase (EC 5.3.1.9), encoded by PAS_chr3_0456 or PAS_chr1-4_0042.
- beta-d-glucose 6-phosphate ⇌ d-fructose 6-phosphate in the cytosol. Glucose-6-phosphate isomerase (EC 5.3.1.9), encoded by PAS_chr3_0456.
- ATP + d-fructose 6-phosphate → h+ + ADP + d-fructose 1,6-bisphosphate in the cytosol. phosphofructokinase (EC 2.7.1.11), encoded by PAS_chr1-4_0047 and PAS_chr2-1_0402.
- H2O + d-fructose 1,6-bisphosphate → phosphate + d-fructose 6-phosphate in the cytosol. fructose-bisphosphatase (EC 3.1.3.11), encoded by PAS_chr3_0868.
- alpha-d-glucose 6-phosphate ⇌ d-fructose 6-phosphate in the cytosol. glucose-6-phosphate isomerase (EC 5.3.1.9), encoded by PAS_chr3_0456.
- ATP + d-tagatose 6-phosphate → h+ + ADP + d-tagatose 1,6-biphosphate in the cytosol. Phosphofructokinase (EC 2.7.1.11), encoded by PAS_chr1-4_0047 and PAS_chr2-1_0402.
- ATP + sedoheptulose 7-phosphate → h+ + ADP + sedoheptulose 1,7-bisphosphate in the cytosol. phosphofructokinase (s7p) (EC 2.7.1.11), encoded by PAS_chr1-4_0047 and PAS_chr2-1_0402.
- d-glucose ⇌ beta-d-glucose in the cytosol. D-Glucose 1-epimerase (EC 5.1.3.3), no gene assigned.
- 2-phospho-d-glycerate ⇌ H2O + phosphoenolpyruvate in the cytosol. enolase (EC 4.2.1.11), encoded by PAS_chr3_0082.
- h+ + ADP + phosphoenolpyruvate → ATP + pyruvate in the cytosol. pyruvate kinase (EC 2.7.1.40), encoded by PAS_chr2-1_0769.
- d-glucose + ATP → h+ + ADP + alpha-d-glucose 6-phosphate in the cytosol. hexokinase (D-glucose:ATP) (EC 2.7.1.1), encoded by PAS_chr3_1192 or PAS_chr4_0624 or PAS_chr1-4_0447 or PAS_chr1-4_0561.
- ATP + d-mannose → h+ + ADP + d-mannose 6-phosphate in the cytosol. hexokinase (D-mannose:ATP) (EC 2.7.1.1), encoded by PAS_chr3_1192 or PAS_chr4_0624 or PAS_chr1-4_0447 or PAS_chr1-4_0561.
- ATP + d-fructose → h+ + ADP + d-fructose 6-phosphate in the cytosol. hexokinase (D-fructose:ATP) (EC 2.7.1.1), encoded by PAS_chr3_1192 or PAS_chr4_0624 or PAS_chr1-4_0447 or PAS_chr1-4_0561.
- nad+ + dihydrolipoamide → h+ + NADH + lipoamide in the mitochondria. pyruvate dehydrogenase (dihydrolipoamide dehydrogenase) (EC 1.8.1.4), encoded by PAS_chr2-1_0089 or PAS_chr2-2_0048 or PAS_chr1-3_0094.
- 2-phospho-d-glycerate ⇌ 3-phospho-d-glycerate in the cytosol. phosphoglycerate mutase (EC 5.4.2.1), encoded by PAS_chr3_0826 or PAS_chr1-1_0427 or PAS_chr2-2_0177 or PAS_chr3_0693.